A KEGG organism pathway
Organism: Schizosaccharomyces pombe (fission yeast) (Eukaryotes > Fungi > Ascomycetes > Schizosaccharomycetes)
Genes are placed on KEGG's reference pathway by orthology. The organism may not use every step.

## Reaction sequence 1
1. Pyruvate => (S)-2-Acetolactate. (S)-2-Acetolactate + CO2 <=> 2 Pyruvate (R00226, EC 2.2.1.6). Catalysed by acetolactate synthase I/II/III large subunit: ilv1 (2541345); acetolactate synthase I/III small subunit: ilv6 (2540022).
2. (S)-2-Acetolactate <=> 3-Hydroxy-3-methyl-2-oxobutanoic acid (R05071, EC 1.1.1.86). Catalysed by ketol-acid reductoisomerase: ilv5 (3361354).
3. 3-Hydroxy-3-methyl-2-oxobutanoic acid => (R)-2,3-Dihydroxy-3-methylbutanoate. (R)-2,3-Dihydroxy-3-methylbutanoate + NADP+ <=> 3-Hydroxy-3-methyl-2-oxobutanoic acid + NADPH + H+ (R04440, EC 1.1.1.86). Catalysed by ketol-acid reductoisomerase: ilv5.
- Alternative to steps 2-3: (S)-2-Acetolactate => (R)-2,3-Dihydroxy-3-methylbutanoate. (R)-2,3-Dihydroxy-3-methylbutanoate + NADP+ <=> (S)-2-Acetolactate + NADPH + H+ (R04439, EC 1.1.1.86). Catalysed by ketol-acid reductoisomerase: ilv5.
4. (R)-2,3-Dihydroxy-3-methylbutanoate => 3-Methyl-2-oxobutanoic acid. (R)-2,3-Dihydroxy-3-methylbutanoate <=> 3-Methyl-2-oxobutanoic acid + H2O (R04441, EC 4.2.1.9). Catalysed by dihydroxy-acid dehydratase: ilv3 (2542155).
5. 3-Methyl-2-oxobutanoic acid <=> L-Valine. L-Valine + 2-Oxoglutarate <=> 3-Methyl-2-oxobutanoic acid + L-Glutamate (R01214, EC 2.6.1.42). Catalysed by branched-chain amino acid aminotransferase: eca39 (2540831).
6. New starting compound: 2-Oxobutanoate => (S)-2-Aceto-2-hydroxybutanoate. Pyruvate + 2-Oxobutanoate <=> (S)-2-Aceto-2-hydroxybutanoate + CO2 (R08648, EC 2.2.1.6). Catalysed by acetolactate synthase I/II/III large subunit: ilv1; acetolactate synthase I/III small subunit: ilv6.
7. (S)-2-Aceto-2-hydroxybutanoate <=> (R)-3-Hydroxy-3-methyl-2-oxopentanoate (R05069, EC 1.1.1.86). Catalysed by ketol-acid reductoisomerase: ilv5.
8. (R)-3-Hydroxy-3-methyl-2-oxopentanoate => (R)-2,3-Dihydroxy-3-methylpentanoate. (R)-2,3-Dihydroxy-3-methylpentanoate + NADP+ <=> (R)-3-Hydroxy-3-methyl-2-oxopentanoate + NADPH + H+ (R05068, EC 1.1.1.86). Catalysed by ketol-acid reductoisomerase: ilv5.
9. (R)-2,3-Dihydroxy-3-methylpentanoate => (S)-3-Methyl-2-oxopentanoic acid. (R)-2,3-Dihydroxy-3-methylpentanoate <=> (S)-3-Methyl-2-oxopentanoic acid + H2O (R05070, EC 4.2.1.9). Catalysed by dihydroxy-acid dehydratase: ilv3.
10. (S)-3-Methyl-2-oxopentanoic acid <=> L-Isoleucine. L-Isoleucine + 2-Oxoglutarate <=> (S)-3-Methyl-2-oxopentanoic acid + L-Glutamate (R02199, EC 2.6.1.42). Catalysed by branched-chain amino acid aminotransferase: eca39.

## Reaction sequence 2 (genes listed for only part of it)
1. L-Aspartate => 4-Phospho-L-aspartate. ATP + L-Aspartate <=> ADP + 4-Phospho-L-aspartate (R00480, EC 2.7.2.4). Catalysed by aspartate kinase: hom3 (2540602).
2. 4-Phospho-L-aspartate => L-Aspartate 4-semialdehyde. L-Aspartate 4-semialdehyde + Orthophosphate + NADP+ <=> 4-Phospho-L-aspartate + NADPH + H+ (R02291, EC 1.2.1.11). Catalysed by aspartate-semialdehyde dehydrogenase: hom2 (2539267).
3. L-Aspartate 4-semialdehyde => L-Homoserine. L-Homoserine + NAD+ <=> L-Aspartate 4-semialdehyde + NADH + H+ (R01773, EC 1.1.1.3). Catalysed by homoserine dehydrogenase: hom6 (2541148). Alternatively: L-Homoserine + NADP+ <=> L-Aspartate 4-semialdehyde + NADPH + H+ (R01775, EC 1.1.1.3). Catalysed by homoserine dehydrogenase: hom6.
4. L-Homoserine => O-Succinyl-L-homoserine. Succinyl-CoA + L-Homoserine <=> CoA + O-Succinyl-L-homoserine (R01777, EC 2.3.1.46). Catalysed by homoserine O-acetyltransferase/O-succinyltransferase: met6 (2540848).
5. O-Succinyl-L-homoserine => L-Cystathionine. O-Succinyl-L-homoserine + L-Cysteine <=> L-Cystathionine + Succinate (R03260, EC 2.5.1.48). Catalysed by cystathionine gamma-synthase: met3 (2539747).
6. From the product of step 3: L-Homoserine => O-Phospho-L-homoserine. ATP + L-Homoserine <=> ADP + O-Phospho-L-homoserine (R01771, EC 2.7.1.39). Catalysed by homoserine kinase: thr1 (2540857).
7. O-Phospho-L-homoserine => L-Cystathionine. Reaction R13363. No gene is listed for this step.
8. L-Cystathionine => L-Homocysteine. L-Cystathionine + H2O <=> L-Homocysteine + Ammonia + Pyruvate (R01286, EC 4.4.1.13). Catalysed by cysteine-S-conjugate beta-lyase: cbl1 (2539019).
9. L-Homocysteine => L-Methionine. 5-Methyltetrahydropteroyltri-L-glutamate + L-Homocysteine <=> Tetrahydropteroyltri-L-glutamate + L-Methionine (R04405, EC 2.1.1.14). Catalysed by 5-methyltetrahydropteroyltriglutamate--homocysteine methyltransferase: met26 (2543585).

## Reaction sequence 3
1. 5-Phospho-alpha-D-ribose 1-diphosphate => 1-(5-Phospho-D-ribosyl)-ATP. 1-(5-Phospho-D-ribosyl)-ATP + Diphosphate <=> ATP + 5-Phospho-alpha-D-ribose 1-diphosphate (R01071, EC 2.4.2.17). Catalysed by ATP phosphoribosyltransferase: his1 (2542720).
2. 1-(5-Phospho-D-ribosyl)-ATP => Phosphoribosyl-AMP. 1-(5-Phospho-D-ribosyl)-ATP + H2O <=> Phosphoribosyl-AMP + Diphosphate (R04035, EC 3.6.1.31). Catalysed by phosphoribosyl-AMP cyclohydrolase / phosphoribosyl-ATP pyrophosphohydrolase: his7 (2540290); phosphoribosyl-ATP pyrophosphohydrolase / phosphoribosyl-AMP cyclohydrolase / histidinol dehydrogenase: his2 (2539650).
3. Phosphoribosyl-AMP => 5-(5-Phospho-D-ribosylaminoformimino)-1-(5-phosphoribosyl)-imidazole-4-carboxamide. Phosphoribosyl-AMP + H2O <=> 5-(5-Phospho-D-ribosylaminoformimino)-1-(5-phosphoribosyl)-imidazole-4-carboxamide (R04037, EC 3.5.4.19). Catalysed by phosphoribosyl-AMP cyclohydrolase / phosphoribosyl-ATP pyrophosphohydrolase: his7; phosphoribosyl-ATP pyrophosphohydrolase / phosphoribosyl-AMP cyclohydrolase / histidinol dehydrogenase: his2.
4. 5-(5-Phospho-D-ribosylaminoformimino)-1-(5-phosphoribosyl)-imidazole-4-carboxamide <=> N-(5'-Phospho-D-1'-ribulosylformimino)-5-amino-1-(5''-phospho-D-ribosyl)-4-imidazolecarboxamide (R04640, EC 5.3.1.16). Catalysed by phosphoribosylformimino-5-aminoimidazole carboxamide ribotide isomerase: his6 (2543103).
5. N-(5'-Phospho-D-1'-ribulosylformimino)-5-amino-1-(5''-phospho-D-ribosyl)-4-imidazolecarboxamide => D-erythro-1-(Imidazol-4-yl)glycerol 3-phosphate. N-(5'-Phospho-D-1'-ribulosylformimino)-5-amino-1-(5''-phospho-D-ribosyl)-4-imidazolecarboxamide + L-Glutamine <=> D-erythro-1-(Imidazol-4-yl)glycerol 3-phosphate + 1-(5'-Phosphoribosyl)-5-amino-4-imidazolecarboxamide + L-Glutamate (R04558, EC 4.3.2.10). Catalysed by imidazole glycerol-phosphate synthase: his4 (2541224).
6. D-erythro-1-(Imidazol-4-yl)glycerol 3-phosphate => 3-(Imidazol-4-yl)-2-oxopropyl phosphate. D-erythro-1-(Imidazol-4-yl)glycerol 3-phosphate <=> 3-(Imidazol-4-yl)-2-oxopropyl phosphate + H2O (R03457, EC 4.2.1.19). Catalysed by imidazoleglycerol-phosphate dehydratase: his5 (2540675).
7. 3-(Imidazol-4-yl)-2-oxopropyl phosphate => L-Histidinol phosphate. L-Histidinol phosphate + 2-Oxoglutarate <=> 3-(Imidazol-4-yl)-2-oxopropyl phosphate + L-Glutamate (R03243, EC 2.6.1.9). Catalysed by histidinol-phosphate aminotransferase: his3 (2539698).
8. L-Histidinol phosphate => L-Histidinol. L-Histidinol phosphate + H2O <=> L-Histidinol + Orthophosphate (R03013, EC 3.1.3.15). Catalysed by histidinol-phosphatase (PHP family): SPOM_SPCC1672.01 (2538785).
9. L-Histidinol => L-Histidinal. L-Histidinol + NAD+ <=> L-Histidinal + NADH + H+ (R03012, EC 1.1.1.23). Catalysed by phosphoribosyl-ATP pyrophosphohydrolase / phosphoribosyl-AMP cyclohydrolase / histidinol dehydrogenase: his2.
10. L-Histidinal => L-Histidine. L-Histidinal + H2O + NAD+ <=> L-Histidine + NADH + H+ (R01163, EC 1.1.1.23). Catalysed by phosphoribosyl-ATP pyrophosphohydrolase / phosphoribosyl-AMP cyclohydrolase / histidinol dehydrogenase: his2.

## Reaction sequence 4
1. Phosphoenolpyruvate + D-Erythrose 4-phosphate => 2-Dehydro-3-deoxy-D-arabino-heptonate 7-phosphate. Phosphoenolpyruvate + D-Erythrose 4-phosphate + H2O <=> 2-Dehydro-3-deoxy-D-arabino-heptonate 7-phosphate + Orthophosphate (R01826, EC 2.5.1.54). Catalysed by 3-deoxy-7-phosphoheptulonate synthase: SPOM_SPAP8A3.07C (2542597), SPOM_SPAC24H6.10C (2542631).
2. 2-Dehydro-3-deoxy-D-arabino-heptonate 7-phosphate => 3-Dehydroquinate. 2-Dehydro-3-deoxy-D-arabino-heptonate 7-phosphate <=> 3-Dehydroquinate + Orthophosphate (R03083, EC 4.2.3.4). Catalysed by pentafunctional AROM polypeptide: aro1 (2542115).
3. 3-Dehydroquinate => 3-Dehydroshikimate. 3-Dehydroquinate <=> 3-Dehydroshikimate + H2O (R03084, EC 4.2.1.10). Catalysed by pentafunctional AROM polypeptide: aro1.
4. 3-Dehydroshikimate => Shikimate. Shikimate + NADP+ <=> 3-Dehydroshikimate + NADPH + H+ (R02413, EC 1.1.1.25). Catalysed by pentafunctional AROM polypeptide: aro1.
5. Shikimate => Shikimate 3-phosphate. ATP + Shikimate <=> ADP + Shikimate 3-phosphate (R02412, EC 2.7.1.71). Catalysed by pentafunctional AROM polypeptide: aro1.
6. Shikimate 3-phosphate => 5-O-(1-Carboxyvinyl)-3-phosphoshikimate. Phosphoenolpyruvate + Shikimate 3-phosphate <=> Orthophosphate + 5-O-(1-Carboxyvinyl)-3-phosphoshikimate (R03460, EC 2.5.1.19). Catalysed by pentafunctional AROM polypeptide: aro1.
7. 5-O-(1-Carboxyvinyl)-3-phosphoshikimate => Chorismate. 5-O-(1-Carboxyvinyl)-3-phosphoshikimate <=> Chorismate + Orthophosphate (R01714, EC 4.2.3.5). Catalysed by chorismate synthase: aro2 (2538817).

## Reaction sequence 5
1. Chorismate => Anthranilate. Chorismate + Ammonia <=> Anthranilate + Pyruvate + H2O (R00985, EC 4.1.3.27). Catalysed by anthranilate synthase component I: trp3 (2538842); anthranilate synthase / indole-3-glycerol phosphate synthase / phosphoribosylanthranilate isomerase: trp1 (2539973). Alternatively: Chorismate + L-Glutamine <=> Anthranilate + Pyruvate + L-Glutamate (R00986, EC 4.1.3.27). Catalysed by anthranilate synthase component I: trp3; anthranilate synthase / indole-3-glycerol phosphate synthase / phosphoribosylanthranilate isomerase: trp1.
2. Anthranilate => N-(5-Phospho-D-ribosyl)anthranilate. N-(5-Phospho-D-ribosyl)anthranilate + Diphosphate <=> Anthranilate + 5-Phospho-alpha-D-ribose 1-diphosphate (R01073, EC 2.4.2.18). Catalysed by anthranilate phosphoribosyltransferase: trp4 (2540065).
3. N-(5-Phospho-D-ribosyl)anthranilate <=> 1-(2-Carboxyphenylamino)-1-deoxy-D-ribulose 5-phosphate (R03509, EC 5.3.1.24). Catalysed by anthranilate synthase / indole-3-glycerol phosphate synthase / phosphoribosylanthranilate isomerase: trp1.
4. 1-(2-Carboxyphenylamino)-1-deoxy-D-ribulose 5-phosphate => Indoleglycerol phosphate. 1-(2-Carboxyphenylamino)-1-deoxy-D-ribulose 5-phosphate <=> Indoleglycerol phosphate + CO2 + H2O (R03508, EC 4.1.1.48). Catalysed by anthranilate synthase / indole-3-glycerol phosphate synthase / phosphoribosylanthranilate isomerase: trp1.
5. Indoleglycerol phosphate => L-Tryptophan. L-Serine + Indoleglycerol phosphate <=> L-Tryptophan + D-Glyceraldehyde 3-phosphate + H2O (R02722, EC 4.2.1.20). Catalysed by tryptophan synthase: trp2 (2542240).

## Reaction sequence 6
1. L-Glutamate => N-Acetyl-L-glutamate. Acetyl-CoA + L-Glutamate <=> CoA + N-Acetyl-L-glutamate (R00259, EC 2.3.1.1). Catalysed by amino-acid N-acetyltransferase: arg6 (2541183); glutamate N-acetyltransferase / amino-acid N-acetyltransferase: aga1 (2539792).
2. N-Acetyl-L-glutamate => N-Acetyl-L-glutamate 5-phosphate. ATP + N-Acetyl-L-glutamate <=> ADP + N-Acetyl-L-glutamate 5-phosphate (R02649, EC 2.7.2.8). Catalysed by N-acetyl-gamma-glutamyl-phosphate reductase / acetylglutamate kinase: arg11 (2543391).
3. N-Acetyl-L-glutamate 5-phosphate => N-Acetyl-L-glutamate 5-semialdehyde. N-Acetyl-L-glutamate 5-semialdehyde + Orthophosphate + NADP+ <=> N-Acetyl-L-glutamate 5-phosphate + NADPH + H+ (R03443, EC 1.2.1.38). Catalysed by N-acetyl-gamma-glutamyl-phosphate reductase / acetylglutamate kinase: arg11.
4. N-Acetyl-L-glutamate 5-semialdehyde => N-Acetylornithine. N-Acetylornithine + 2-Oxoglutarate <=> N-Acetyl-L-glutamate 5-semialdehyde + L-Glutamate (R02283, EC 2.6.1.11). Catalysed by acetylornithine aminotransferase: arg1 (2538726).
5. N-Acetylornithine => L-Ornithine. N-Acetylornithine + H2O <=> Acetate + L-Ornithine (R00669, EC 3.5.1.16). Catalysed by acetylornithine deacetylase: SPOM_SPCC757.05C (2539223). Alternatively: N-Acetylornithine + L-Glutamate <=> L-Ornithine + N-Acetyl-L-glutamate (R02282, EC 2.3.1.35). Catalysed by glutamate N-acetyltransferase / amino-acid N-acetyltransferase: aga1.

## Reaction sequence 7
1. Glycerone phosphate <=> D-Glyceraldehyde 3-phosphate. D-Glyceraldehyde 3-phosphate <=> Glycerone phosphate (R01015, EC 5.3.1.1). Catalysed by triosephosphate isomerase (TIM): tpi1 (2538729).
2. D-Glyceraldehyde 3-phosphate <=> 3-Phospho-D-glyceroyl phosphate. D-Glyceraldehyde 3-phosphate + Orthophosphate + NAD+ <=> 3-Phospho-D-glyceroyl phosphate + NADH + H+ (R01061, EC 1.2.1.12). Catalysed by glyceraldehyde 3-phosphate dehydrogenase (phosphorylating): tdh1 (2540547), gpd3 (2540975).
3. 3-Phospho-D-glyceroyl phosphate <=> 3-Phospho-D-glycerate. ATP + 3-Phospho-D-glycerate <=> ADP + 3-Phospho-D-glyceroyl phosphate (R01512, EC 2.7.2.3). Catalysed by phosphoglycerate kinase: pgk1 (2539764).
4. 3-Phospho-D-glycerate <=> 2-Phospho-D-glycerate. 2-Phospho-D-glycerate <=> 3-Phospho-D-glycerate (R01518, EC 5.4.2.11). Catalysed by 2,3-bisphosphoglycerate-dependent phosphoglycerate mutase: gpm1 (2542085).
5. 2-Phospho-D-glycerate <=> Phosphoenolpyruvate. 2-Phospho-D-glycerate <=> Phosphoenolpyruvate + H2O (R00658, EC 4.2.1.11). Catalysed by enolase 1/2/3: eno101 (2539782), eno102 (3361181).
6. Phosphoenolpyruvate => Pyruvate. ATP + Pyruvate <=> ADP + Phosphoenolpyruvate (R00200, EC 2.7.1.40). Catalysed by pyruvate kinase: pyk1 (2543557).

## Reaction sequence 8
1. D-Fructose 6-phosphate + D-Glyceraldehyde 3-phosphate <=> D-Erythrose 4-phosphate + D-Xylulose 5-phosphate (R01067, EC 2.2.1.1). Catalysed by transketolase: tkt1 (2540441).
2. D-Erythrose 4-phosphate + D-Fructose 6-phosphate <=> Sedoheptulose 7-phosphate + D-Glyceraldehyde 3-phosphate. Sedoheptulose 7-phosphate + D-Glyceraldehyde 3-phosphate <=> D-Erythrose 4-phosphate + D-Fructose 6-phosphate (R08575, EC 2.2.1.2). Catalysed by transaldolase: tal1 (2538977).
3. Sedoheptulose 7-phosphate + D-Glyceraldehyde 3-phosphate <=> D-Ribose 5-phosphate + D-Xylulose 5-phosphate (R01641, EC 2.2.1.1). Catalysed by transketolase: tkt1.
4. D-Xylulose 5-phosphate <=> D-Ribulose 5-phosphate. D-Ribulose 5-phosphate <=> D-Xylulose 5-phosphate (R01529, EC 5.1.3.1). Catalysed by ribulose-phosphate 3-epimerase: rpe1 (2543174).
5. D-Ribulose 5-phosphate <=> D-Ribose 5-phosphate. D-Ribose 5-phosphate <=> D-Ribulose 5-phosphate (R01056, EC 5.3.1.6). Catalysed by ribose 5-phosphate isomerase A: rki1 (2542821).

## Reaction sequence 9
1. Oxaloacetate + Acetyl-CoA => Citrate. Citrate + CoA <=> Acetyl-CoA + H2O + Oxaloacetate (R00351, EC 2.3.3.1). Catalysed by citrate synthase: cit1 (2543283).
2. Citrate => Isocitrate. Citrate <=> cis-Aconitate + H2O (R01325, EC 4.2.1.3). Catalysed by aconitate hydratase: aco1 (2541450). Then: Isocitrate <=> cis-Aconitate + H2O (R01900, EC 4.2.1.3). Catalysed by aconitate hydratase: aco1. Alternatively: Citrate <=> Isocitrate (R01324, EC 4.2.1.3). Catalysed by aconitate hydratase: aco1.
3. Isocitrate => 2-Oxoglutarate. Isocitrate + NADP+ <=> Oxalosuccinate + NADPH + H+ (R01899, EC 1.1.1.42). Catalysed by isocitrate dehydrogenase: idp1 (2542598). Then: Oxalosuccinate <=> 2-Oxoglutarate + CO2 (R00268, EC 1.1.1.42). Catalysed by isocitrate dehydrogenase: idp1. Alternatively: Isocitrate + NADP+ <=> 2-Oxoglutarate + CO2 + NADPH + H+ (R00267, EC 1.1.1.42). Catalysed by isocitrate dehydrogenase: idp1. Alternatively: Isocitrate + NAD+ <=> 2-Oxoglutarate + CO2 + NADH + H+ (R00709, EC 1.1.1.41). Catalysed by isocitrate dehydrogenase (NAD+): idh2 (2541260), idh1 (2541894).

## Reaction sequence 10
1. 3-Phospho-D-glycerate <=> 3-Phosphonooxypyruvate. 3-Phospho-D-glycerate + NAD+ <=> 3-Phosphonooxypyruvate + NADH + H+ (R01513, EC 1.1.1.95). Catalysed by D-3-phosphoglycerate dehydrogenase / 2-oxoglutarate reductase: ser3 (2539490).
2. 3-Phosphonooxypyruvate <=> O-Phospho-L-serine. O-Phospho-L-serine + 2-Oxoglutarate <=> 3-Phosphonooxypyruvate + L-Glutamate (R04173, EC 2.6.1.52). Catalysed by phosphoserine aminotransferase: ser1 (2542269).
3. O-Phospho-L-serine => L-Serine. O-Phospho-L-serine + H2O <=> L-Serine + Orthophosphate (R00582, EC 3.1.3.3). Catalysed by phosphoserine phosphatase: ser2 (2540968).

## Reaction sequence 11
1. Chorismate <=> Prephenate (R01715, EC 5.4.99.5). Catalysed by chorismate mutase: aro7 (2542334).
2. Prephenate => Phenylpyruvate. Prephenate <=> Phenylpyruvate + H2O + CO2 (R01373, EC 4.2.1.51). Catalysed by prephenate dehydratase: pha2 (2540319).
3. Phenylpyruvate => L-Phenylalanine. L-Phenylalanine + 2-Oxoglutarate <=> Phenylpyruvate + L-Glutamate (R00694, EC 2.6.1.1, 2.6.1.5, 2.6.1.57, 2.6.1.9). Catalysed by histidinol-phosphate aminotransferase: his3; aromatic amino acid aminotransferase I / 2-aminoadipate transaminase: SPOM_SPCC569.07 (2538779), SPOM_SPBC1773.13 (2540092), SPOM_SPAC56E4.03 (2543350); aspartate aminotransferase, cytoplasmic: caa1 (2543020); aspartate aminotransferase, mitochondrial: maa1 (2541186).

## Reaction sequence 12
1. Chorismate => Prephenate. Reaction R01715 (aro7), as in step 1 of reaction sequence 11.
2. Prephenate => 3-(4-Hydroxyphenyl)pyruvate. Prephenate + NADP+ <=> 3-(4-Hydroxyphenyl)pyruvate + CO2 + NADPH + H+ (R01730, EC 1.3.1.13). Catalysed by prephenate dehydrogenase (NADP+): tyr1 (2539274).
3. 3-(4-Hydroxyphenyl)pyruvate => L-Tyrosine. L-Tyrosine + 2-Oxoglutarate <=> 3-(4-Hydroxyphenyl)pyruvate + L-Glutamate (R00734, EC 2.6.1.1, 2.6.1.5, 2.6.1.57, 2.6.1.9). Catalysed by histidinol-phosphate aminotransferase: his3; aromatic amino acid aminotransferase I / 2-aminoadipate transaminase: SPOM_SPCC569.07, SPOM_SPBC1773.13, SPOM_SPAC56E4.03; aspartate aminotransferase, cytoplasmic: caa1; aspartate aminotransferase, mitochondrial: maa1.

## Reaction sequence 13
1. L-Glutamate => L-Glutamyl 5-phosphate. ATP + L-Glutamate <=> ADP + L-Glutamyl 5-phosphate (R00239, EC 2.7.2.11). Catalysed by glutamate 5-kinase: pro2 (2542273).
2. L-Glutamyl 5-phosphate => L-Glutamate 5-semialdehyde. L-Glutamate 5-semialdehyde + Orthophosphate + NADP+ <=> L-Glutamyl 5-phosphate + NADPH + H+ (R03313, EC 1.2.1.41). Catalysed by glutamate-5-semialdehyde dehydrogenase: pro1 (2543410).
3. L-Glutamate 5-semialdehyde => (S)-1-Pyrroline-5-carboxylate. L-Glutamate 5-semialdehyde <=> (S)-1-Pyrroline-5-carboxylate + H2O (R03314). Non-enzymatic.
4. (S)-1-Pyrroline-5-carboxylate => L-Proline. L-Proline + NADP+ <=> (S)-1-Pyrroline-5-carboxylate + NADPH + H+ (R01251, EC 1.5.1.2). Catalysed by pyrroline-5-carboxylate reductase: pro3 (2543212).

## Reaction sequence 14
1. Carbamoyl phosphate + L-Ornithine => L-Citrulline. Carbamoyl phosphate + L-Ornithine <=> Orthophosphate + L-Citrulline (R01398, EC 2.1.3.3). Catalysed by ornithine carbamoyltransferase: arg3 (2543593).
2. L-Citrulline + L-Aspartate => N-(L-Arginino)succinate. ATP + L-Citrulline + L-Aspartate <=> AMP + Diphosphate + N-(L-Arginino)succinate (R01954, EC 6.3.4.5). Catalysed by argininosuccinate synthase: arg12 (2541050).
3. N-(L-Arginino)succinate => L-Arginine + Fumarate. N-(L-Arginino)succinate <=> Fumarate + L-Arginine (R01086, EC 4.3.2.1). Catalysed by argininosuccinate lyase: arg41 (2539950), arg7 (2539980).

## Reaction sequence 15
1. L-Serine => O-Acetyl-L-serine. L-Serine + Acetyl-CoA <=> O-Acetyl-L-serine + CoA (R00586, EC 2.3.1.30). Catalysed by serine O-acetyltransferase: SPOM_SPAC1039.08 (2542932).
2. O-Acetyl-L-serine + Hydrogen sulfide => L-Cysteine. O-Acetyl-L-serine + Hydrogen sulfide <=> L-Cysteine + Acetate (R00897, EC 2.5.1.47). Catalysed by cysteine synthase: cys11 (2540946), cys12 (2542583); O-acetylhomoserine/O-acetylserine sulfhydrylase: met17 (2540849).

## Reaction sequence 16 (genes listed for only part of it)
1. 2-Oxoglutarate + Acetyl-CoA => (R)-2-Hydroxybutane-1,2,4-tricarboxylate. Acetyl-CoA + H2O + 2-Oxoglutarate <=> (R)-2-Hydroxybutane-1,2,4-tricarboxylate + CoA (R00271, EC 2.3.3.14). Catalysed by homocitrate synthase: lys4 (2539815).
2. (R)-2-Hydroxybutane-1,2,4-tricarboxylate => (Z)-But-1-ene-1,2,4-tricarboxylate. Reaction R03444. No gene is listed for this step.
3. (Z)-But-1-ene-1,2,4-tricarboxylate => Homoisocitrate. Homoisocitrate <=> (Z)-But-1-ene-1,2,4-tricarboxylate + H2O (R04371, EC 4.2.1.36). Catalysed by homoaconitate hydratase: lys2 (2542867).
4. Homoisocitrate => 2-Oxoadipate. Homoisocitrate + NAD+ <=> 2-Oxoadipate + CO2 + NADH + H+ (R01934, EC 1.1.1.87). Catalysed by homoisocitrate dehydrogenase: lys12 (2542609).
5. 2-Oxoadipate <=> L-2-Aminoadipate. L-2-Aminoadipate + 2-Oxoglutarate <=> 2-Oxoadipate + L-Glutamate (R01939, EC 2.6.1.39). Catalysed by aromatic amino acid aminotransferase I / 2-aminoadipate transaminase: SPOM_SPCC569.07, SPOM_SPBC1773.13, SPOM_SPAC56E4.03.
6. L-2-Aminoadipate => L-2-Aminoadipate adenylate. L-2-Aminoadipate + ATP <=> L-2-Aminoadipate adenylate + Diphosphate (R03098, EC 1.2.1.95). Catalysed by L-2-aminoadipate reductase: lys1 (2542079).
7. L-2-Aminoadipate adenylate => alpha-Aminoadipoyl-S-acyl enzyme. L-2-Aminoadipate adenylate + Holo-Lys2 <=> alpha-Aminoadipoyl-S-acyl enzyme + AMP (R04863, EC 1.2.1.95). Catalysed by L-2-aminoadipate reductase: lys1.
8. alpha-Aminoadipoyl-S-acyl enzyme => L-2-Aminoadipate 6-semialdehyde. alpha-Aminoadipoyl-S-acyl enzyme + NADPH + H+ <=> L-2-Aminoadipate 6-semialdehyde + Holo-Lys2 + NADP+ (R04390, EC 1.2.1.95). Catalysed by L-2-aminoadipate reductase: lys1.
9. L-2-Aminoadipate 6-semialdehyde => N6-(L-1,3-Dicarboxypropyl)-L-lysine. N6-(L-1,3-Dicarboxypropyl)-L-lysine + NADP+ + H2O <=> L-Glutamate + L-2-Aminoadipate 6-semialdehyde + NADPH + H+ (R02315, EC 1.5.1.10). Catalysed by saccharopine dehydrogenase (NADP+, L-glutamate forming): lys9 (2540908).
10. N6-(L-1,3-Dicarboxypropyl)-L-lysine => L-Lysine. N6-(L-1,3-Dicarboxypropyl)-L-lysine + NAD+ + H2O <=> L-Lysine + 2-Oxoglutarate + NADH + H+ (R00715, EC 1.5.1.7). Catalysed by saccharopine dehydrogenase (NAD+, L-lysine forming): lys3 (2541500).

## Reaction sequence 17 (genes listed for only part of it)
1. D-Ribulose 5-phosphate + Formaldehyde <=> D-arabino-Hex-3-ulose 6-phosphate. Reaction R05338. No gene is listed for this step.
2. D-arabino-Hex-3-ulose 6-phosphate <=> D-Fructose 6-phosphate. Reaction R05339. No gene is listed for this step.
3. D-Fructose 6-phosphate <=> D-Fructose 1,6-bisphosphate. ATP + D-Fructose 6-phosphate <=> ADP + D-Fructose 1,6-bisphosphate (R00756, EC 2.7.1.11). Catalysed by 6-phosphofructokinase 1: pfk1 (2539972).
4. D-Fructose 1,6-bisphosphate <=> D-Glyceraldehyde 3-phosphate. D-Fructose 1,6-bisphosphate <=> Glycerone phosphate + D-Glyceraldehyde 3-phosphate (R01068, EC 4.1.2.13). Catalysed by fructose-bisphosphate aldolase, class II: fba1 (2540767).

## Further reactions
- N-Acetyl-L-citrulline => L-Citrulline. N-Acetyl-L-citrulline + H2O <=> Acetate + L-Citrulline (R09107, EC 3.5.1.16). Catalysed by acetylornithine deacetylase: SPOM_SPCC757.05C.
- L-Threonine => 2-Oxobutanoate. L-Threonine <=> 2-Oxobutanoate + Ammonia (R00996, EC 4.3.1.19). Catalysed by threonine dehydratase: tda1 (2540162).
- L-Methionine => S-Adenosyl-L-methionine. Orthophosphate + Diphosphate + S-Adenosyl-L-methionine <=> ATP + L-Methionine + H2O (R00177, EC 2.5.1.6). Catalysed by S-adenosylmethionine synthetase: sam1 (2539943).
- L-Arginine => L-Ornithine + Urea. L-Arginine + H2O <=> L-Ornithine + Urea (R00551, EC 3.5.3.1). Catalysed by arginase: car1 (2541313), aru1 (2543377).
- O-Phospho-L-homoserine => L-Threonine. O-Phospho-L-homoserine + H2O <=> L-Threonine + Orthophosphate (R01466, EC 4.2.3.1). Catalysed by threonine synthase: SPOM_SPAC9E9.06C (2542653).
- D-erythro-3-Methylmalate => 2-Oxobutanoate. 2-Oxobutanoate + CO2 + NADH + H+ <=> D-erythro-3-Methylmalate + NAD+ (R00994, EC 1.1.1.85). Catalysed by 3-isopropylmalate dehydrogenase: leu1 (2540283).
- L-Arogenate => L-Phenylalanine. L-Arogenate <=> L-Phenylalanine + H2O + CO2 (R00691, EC 4.2.1.51). Catalysed by prephenate dehydratase: pha2.
- D-Ribose 5-phosphate => 5-Phospho-alpha-D-ribose 1-diphosphate. ATP + D-Ribose 5-phosphate <=> AMP + 5-Phospho-alpha-D-ribose 1-diphosphate (R01049, EC 2.7.6.1). Catalysed by ribose-phosphate pyrophosphokinase: SPOM_SPCC1620.06C (2538924), prs5 (2541014), SPOM_SPAC4A8.14 (2543525).
- Pyruvate => Oxaloacetate. ATP + Pyruvate + HCO3- <=> ADP + Orthophosphate + Oxaloacetate (R00344, EC 6.4.1.1). Catalysed by pyruvate carboxylase: pyr1 (2539661).
- 3-Methyl-2-oxobutanoic acid => alpha-Isopropylmalate. alpha-Isopropylmalate + CoA <=> Acetyl-CoA + 3-Methyl-2-oxobutanoic acid + H2O (R01213, EC 2.3.3.13). Catalysed by 2-isopropylmalate synthase: leu3 (2541003).
- alpha-Isopropylmalate => (2R,3S)-3-Isopropylmalate. (2R,3S)-3-Isopropylmalate <=> alpha-Isopropylmalate (R10170, EC 4.2.1.33). Catalysed by 3-isopropylmalate dehydratase: leu2 (2543296).
- (2R,3S)-3-Isopropylmalate => 4-Methyl-2-oxopentanoate. (2R,3S)-3-Isopropylmalate + NAD+ <=> 4-Methyl-2-oxopentanoate + CO2 + NADH + H+ (R10052, EC 1.1.1.85). Catalysed by 3-isopropylmalate dehydrogenase: leu1.
- L-Aspartate <=> Oxaloacetate. L-Aspartate + 2-Oxoglutarate <=> Oxaloacetate + L-Glutamate (R00355, EC 2.6.1.1). Catalysed by aspartate aminotransferase, cytoplasmic: caa1; aspartate aminotransferase, mitochondrial: maa1.
- L-Aspartate => L-Asparagine. ATP + L-Aspartate + L-Glutamine + H2O <=> AMP + Diphosphate + L-Asparagine + L-Glutamate (R00578, EC 6.3.5.4). Catalysed by asparagine synthase (glutamine-hydrolysing): asn1 (2539704).
- L-Glutamate => L-Glutamine. ATP + L-Glutamate + Ammonia <=> ADP + Orthophosphate + L-Glutamine (R00253, EC 6.3.1.2). Catalysed by glutamine synthetase: gln1 (2541752).
- L-Threonine <=> Glycine. L-Threonine <=> Glycine + Acetaldehyde (R00751, EC 4.1.2.48). Catalysed by threonine aldolase: gly1 (2541852).
- Glycine <=> L-Serine. 5,10-Methylenetetrahydrofolate + Glycine + H2O <=> Tetrahydrofolate + L-Serine (R00945, EC 2.1.2.1). Catalysed by glycine hydroxymethyltransferase: shm2 (2542242), shm1 (2542651).
- L-Serine => Pyruvate. L-Serine <=> Pyruvate + Ammonia (R00220, EC 4.3.1.19). Catalysed by threonine dehydratase: tda1.
- L-2-Aminoadipate => L-2-Aminoadipate 6-semialdehyde. L-2-Aminoadipate 6-semialdehyde + NADP+ + AMP + Diphosphate <=> L-2-Aminoadipate + NADPH + H+ + ATP (R11679, EC 1.2.1.95). Catalysed by L-2-aminoadipate reductase: lys1.
- 2-Oxoglutarate <=> L-Glutamate. L-Alanine + 2-Oxoglutarate <=> Pyruvate + L-Glutamate (R00258, EC 2.6.1.2). Catalysed by alanine transaminase: alt1 (2540891).
- (S)-1-Pyrroline-5-carboxylate => L-Proline. L-Proline + NAD+ <=> (S)-1-Pyrroline-5-carboxylate + NADH + H+ (R01248, EC 1.5.1.2). Catalysed by pyrroline-5-carboxylate reductase: pro3.
- O-Phospho-L-serine => L-Cysteine. O-Phospho-L-serine + Hydrogen sulfide <=> L-Cysteine + Orthophosphate (R07274, EC 2.5.1.47). Catalysed by cysteine synthase: cys11, cys12.
- L-Histidinol => L-Histidine. L-Histidinol + 2 NAD+ + H2O <=> L-Histidine + 2 NADH + 2 H+ (R01158, EC 1.1.1.23). Catalysed by phosphoribosyl-ATP pyrophosphohydrolase / phosphoribosyl-AMP cyclohydrolase / histidinol dehydrogenase: his2.
- L-Leucine <=> 4-Methyl-2-oxopentanoate. L-Leucine + 2-Oxoglutarate <=> 4-Methyl-2-oxopentanoate + L-Glutamate (R01090, EC 2.6.1.42). Catalysed by branched-chain amino acid aminotransferase: eca39.

## Other genes on the map
- glt1 (2543509): putative glutamate synthase Glt1 [K00264; EC 1.4.1.14]

The pathway described above: Biosynthesis of amino acids - Schizosaccharomyces pombe (fission yeast)
KEGG pathway spo01230
Class: Pathway map

This map presents a modular architecture of the biosynthesis pathways of twenty amino acids, which may be viewed as consisting of the core part and its extensions. The core part is the KEGG module for conversion of three-carbon compounds from glyceraldehyde-3P to pyruvate, together with the pathways around serine and glycine. This KEGG module is the most conserved one in the KEGG MODULE database and is found in almost all the completely sequenced genomes. The extensions are the pathways containing the reaction modules RM001, RM033, RM032, and RM002 for biosynthesis of branched-chain amino acids (left) and basic amino acids (bottom), and the pathways for biosynthesis of histidine and aromatic amino acids (top right). It is interesting to note that the so-called essential amino acids that cannot be synthesized in human and other organisms generally appear in these extensions. Furthermore, the bottom extension of basic amino acids appears to be most divergent containing multiple pathways for lysine biosynthesis and multiple gene sets for arginine biosynthesis.

## Modules complete in this genome
- Valine/isoleucine biosynthesis, pyruvate => valine / 2-oxobutanoate => isoleucine (M00019)
- Serine biosynthesis, glycerate-3P => serine (M00020)
- Cysteine biosynthesis, serine => cysteine (M00021)
- Shikimate pathway, phosphoenolpyruvate + erythrose-4P => chorismate (M00022)
- Tryptophan biosynthesis, chorismate => tryptophan (M00023)
- Phenylalanine biosynthesis, chorismate => phenylpyruvate => phenylalanine (M00024)
- Tyrosine biosynthesis, chorismate => HPP => tyrosine (M00025)
- Histidine biosynthesis, PRPP => histidine (M00026)
- Ornithine biosynthesis, glutamate => ornithine (M00028)
- Citrate cycle, first carbon oxidation, oxaloacetate => 2-oxoglutarate (M00010)
- Glycolysis, core module involving three-carbon compounds (M00002)
- PRPP biosynthesis, ribose-5P => PRPP (M00005)
- Pentose phosphate pathway, non-oxidative phase, fructose-6P => ribose-5P (M00007)
- Proline biosynthesis, glutamate => proline (M00015)
- Methionine biosynthesis, aspartate => homoserine => methionine (M00017)
- Threonine biosynthesis, aspartate => homoserine => threonine (M00018)
- Isoleucine biosynthesis, threonine => 2-oxobutanoate => isoleucine (M00570)
- Leucine biosynthesis, 2-oxoisovalerate => 2-oxoisocaproate (M00432)
- Arginine biosynthesis, ornithine => arginine (M00844)
